One subsystem of GCA_014931415.1 (dienerlab/2026_strain_course), a genome-scale metabolic model of an organism or community that the file does not name: 19 reactions and 5 genes.

- PPi + D-fructose-6-phosphate -> Phosphate + H+ + D-fructose-1,6-bisphosphate in the cytosol. diphosphate:D-fructose-6-phosphate 1-phosphotransferase (EC 2.7.1.90), encoded by CP063121_1_870.
- D-fructose-1,6-bisphosphate <-> Glycerone-phosphate + Glyceraldehyde3-phosphate in the cytosol. D-fructose-1,6-bisphosphate D-glyceraldehyde-3-phosphate-lyase (glycerone-phosphate-forming) (EC 4.1.2.13), encoded by CP063121_1_741.
- Sedoheptulose 1,7-bisphosphate <-> Glycerone-phosphate + D-Erythrose4-phosphate in the cytosol. Sedoheptulose 1,7-bisphosphate D-glyceraldehyde-3-phosphate-lyase (EC 4.1.2.13), encoded by CP063121_1_741.
- D-fructose-1-phosphate <-> Glycerone-phosphate + D-Glyceraldehyde in the cytosol. D-Fructose 1-phosphate D-glyceraldehyde-3-phosphate-lyase (EC 4.1.2.13), encoded by CP063121_1_741.
- 1,6-di-O-phosphonato-beta-D-fructofuranose <-> Glycerone-phosphate + Glyceraldehyde3-phosphate in the cytosol. beta-D-fructose-1,6-bisphosphate D-glyceraldehyde-3-phosphate-lyase (glycerone-phosphate-forming) (EC 4.1.2.13), encoded by CP063121_1_741.
- D-fructose-6-phosphate + Glyceraldehyde3-phosphate <-> D-Xylulose5-phosphate + D-Erythrose4-phosphate in the cytosol. D-Fructose 6-phosphate:D-glyceraldehyde-3-phosphate glycolaldehyde transferase (EC 2.2.1.1), encoded by CP063121_1_136.
- D-Ribulose5-phosphate <-> D-Xylulose5-phosphate in the cytosol. D-Ribulose-5-phosphate 3-epimerase (EC 5.1.3.1), encoded by CP063121_1_651.
- Glyceraldehyde3-phosphate + Sedoheptulose7-phosphate <-> ribose-5-phosphate + D-Xylulose5-phosphate in the cytosol. Sedoheptulose-7-phosphate:D-glyceraldehyde-3-phosphate glycolaldehyde transferase (EC 2.2.1.1), encoded by CP063121_1_136.
- ribose-5-phosphate <-> D-Ribulose5-phosphate in the cytosol. D-ribose-5-phosphate aldose-ketose-isomerase (EC 5.3.1.6), encoded by CP063121_1_466.
- alpha-D-Ribose 5-phosphate <-> D-Ribulose5-phosphate in the cytosol. D-ribose-5-phosphate aldose-ketose-isomerase (EC 5.3.1.6), encoded by CP063121_1_466.
- ribose-5-phosphate + Aminofructose 6-phosphate <-> Sedoheptulose7-phosphate + Iminoerythrose 4-phosphate in the cytosol. sedoheptulose-7-phosphate:D-glyceraldehyde-3-phosphate glycolaldehydetransferase (EC 2.2.1.1), encoded by CP063121_1_136.
- TPP + Sedoheptulose7-phosphate <-> ribose-5-phosphate + 2-(1,2-Dihydroxyethyl)-TPP in the cytosol. D-Sedoheptulose-7-phosphate:thiamin diphosphate glycolaldehydetransferase (EC 2.2.1.1), encoded by CP063121_1_136.
- TPP + D-Xylulose5-phosphate <-> Glyceraldehyde3-phosphate + 2-(1,2-Dihydroxyethyl)-TPP in the cytosol. D-xylulose-5-phosphate:thiamin diphosphate glycolaldehydetransferase (EC 2.2.1.1), encoded by CP063121_1_136.
- Glyceraldehyde3-phosphate + Sedoheptulose7-phosphate <-> D-Xylulose5-phosphate + alpha-D-Ribose 5-phosphate in the cytosol. Sedoheptulose-7-phosphate:D-glyceraldehyde-3-phosphate glycolaldehyde transferase (EC 2.2.1.1), encoded by CP063121_1_136.
- Glyceraldehyde3-phosphate + 6-O-phosphonato-beta-D-fructofuranose <-> D-Xylulose5-phosphate + D-Erythrose4-phosphate in the cytosol. beta-D-Fructose 6-phosphate:D-glyceraldehyde-3-phosphate glycolaldehyde transferase (EC 2.2.1.1), encoded by CP063121_1_136.
- Aminofructose 6-phosphate + alpha-D-Ribose 5-phosphate <-> Sedoheptulose7-phosphate + Iminoerythrose 4-phosphate in the cytosol. sedoheptulose-7-phosphate:D-glyceraldehyde-3-phosphate glycolaldehydetransferase (EC 2.2.1.1), encoded by CP063121_1_136.
- TPP + Sedoheptulose7-phosphate <-> 2-(1,2-Dihydroxyethyl)-TPP + alpha-D-Ribose 5-phosphate in the cytosol. D-Sedoheptulose-7-phosphate:thiamin diphosphate glycolaldehydetransferase (EC 2.2.1.1), encoded by CP063121_1_136.
- PPi + 6-O-phosphonato-beta-D-fructofuranose -> Phosphate + H+ + 1,6-di-O-phosphonato-beta-D-fructofuranose in the cytosol. diphosphate:beta-D-fructose-6-phosphate 1-phosphotransferase (EC 2.7.1.90), encoded by CP063121_1_870.
- L-ribulose-5-phosphate <-> L-Xylulose 5-phosphate in the cytosol. Ribulose Phosphate 3 Epimerase (EC 5.1.3.1), encoded by CP063121_1_651.

Genes: CP063121_1_870, CP063121_1_466, CP063121_1_136, CP063121_1_741, CP063121_1_651

Subsystem: pentose phosphate pathway (non-oxidative branch) II